# Pentose and glucuronate interconversions - Mycobacteroides abscessus subsp. bolletii 50594
KEGG pathway mabb00040
Organism: Mycobacteroides abscessus subsp. bolletii 50594 (Prokaryotes > Bacteria > Actinomycetota > Mycobacteroides)
Genes are placed on KEGG's reference pathway by orthology. The organism may not use every step.
Class: Metabolism > Carbohydrate metabolism

## Reactions
- UDP-glucose <=> UDP-glucuronate. UDP-glucose + H2O + 2 NAD+ <=> UDP-glucuronate + 2 NADH + 2 H+ (R00286, EC 1.1.1.22). Catalysed by UDPglucose 6-dehydrogenase: MASS_2456, MASS_4337.
- D-Glucose 1-phosphate => UDP-glucose. UTP + D-Glucose 1-phosphate <=> Diphosphate + UDP-glucose (R00289, EC 2.7.7.9). Catalysed by UTP--glucose-1-phosphate uridylyltransferase: MASS_1078.
- 2,5-Dioxopentanoate => 2-Oxoglutarate. 2,5-Dioxopentanoate + NAD+ + H2O <=> 2-Oxoglutarate + NADH + H+ (R11768, EC 1.2.1.-). Catalysed by alpha-ketoglutaric semialdehyde dehydrogenase: MASS_0836.
- D-Ribulose 5-phosphate <=> D-Xylulose 5-phosphate (R01529, EC 5.1.3.1). Catalysed by ribulose-phosphate 3-epimerase: MASS_2750.
- D-Ribulose 1-phosphate <=> Glycerone phosphate + Glycolaldehyde (R12696, EC 4.1.2.17). Catalysed by L-fuculose-phosphate aldolase: MASS_1041.
